L-proline biosynthesis III in an organism or community that the file does not name
Subsystem of agita_genomic (mishakula-group/Dechloromonas_agitata_GSM), a genome-scale metabolic model of an organism or community that the file does not name. It holds 3 reactions and 3 genes.

1. L-Ornithine:2-oxo-acid aminotransferase (ORNTA), EC 2.6.1.13
   2-Oxoglutarate-c0 + Ornithine-c0 <-> L-Glutamate-c0 + L-Glutamate5-semialdehyde-c0  (cytosol)
   Genes: NZ_KI912532_1_2079632_2080759 or NZ_KI912532_1_2560438_2559278

2. R03314 (G5SADrm)
   L-Glutamate5-semialdehyde-c0 -> H2O-c0 + H+-c0 + 3,4-Dihydro-2H-Pyrrole-2-carboxylate-c0  (cytosol)

3. proline oxidase (rxn13741_c0), EC 1.5.5.2
   L-Proline-c0 + Ubiquinone-8-c0 -> H+-c0 + Ubiquinol-8-c0 + 3,4-Dihydro-2H-Pyrrole-2-carboxylate-c0  (cytosol)
   Genes: NZ_KI912532_1_2922959_2919417